# Degradation of aromatic compounds - Streptomyces avermitilis
KEGG pathway sma01220
Organism: Streptomyces avermitilis (Prokaryotes > Bacteria > Actinomycetota > Streptomyces)
Derived from the reference map by orthology, which does not show that the pathway is active here.
Class: Pathway map

Reactions
- trans-Cinnamate => cis-3-(3-Carboxyethenyl)-3,5-cyclohexadiene-1,2-diol. trans-Cinnamate + Oxygen + NADH + H+ <=> cis-3-(3-Carboxyethenyl)-3,5-cyclohexadiene-1,2-diol + NAD+ (R06783, EC 1.14.12.19). Catalysed by 3-phenylpropionate/trans-cinnamate dioxygenase ferredoxin reductase component: fprD (SAVERM_5675), fprE (SAVERM_6097); 3-phenylpropionate/trans-cinnamate dioxygenase ferredoxin component: hcaC1 (SAVERM_6327), hcaC2 (SAVERM_6955).
- trans-3-Hydroxycinnamate => trans-2,3-Dihydroxycinnamate. trans-3-Hydroxycinnamate + Oxygen + NADH + H+ <=> trans-2,3-Dihydroxycinnamate + H2O + NAD+ (R06787, EC 1.14.13.127). Catalysed by 3-(3-hydroxy-phenyl)propionate hydroxylase: mhpA (SAVERM_563).
- 5-Carboxymethyl-2-hydroxymuconate <=> 5-Carboxy-2-oxohept-3-enedioate (R04379, EC 5.3.3.10). Catalysed by 5-carboxymethyl-2-hydroxymuconate isomerase: SAVERM_5984.
- 2-Oxo-2,3-dihydrofuran-5-acetate => 3-Oxoadipate. 2-Oxo-2,3-dihydrofuran-5-acetate + H2O <=> 3-Oxoadipate (R02991, EC 3.1.1.24). Catalysed by 3-oxoadipate enol-lactonase / 4-carboxymuconolactone decarboxylase: pcaL1 (SAVERM_1706), pcaL2 (SAVERM_1968).
- 3,4-Dihydroxybenzoate => 3-Carboxy-cis,cis-muconate. 3,4-Dihydroxybenzoate + Oxygen <=> 3-Carboxy-cis,cis-muconate (R01631, EC 1.13.11.3). Catalysed by protocatechuate 3,4-dioxygenase, alpha subunit: pcaG (SAVERM_1704); protocatechuate 3,4-dioxygenase, beta subunit: pcaH (SAVERM_1703).
- 3-Carboxy-cis,cis-muconate => 2-Carboxy-2,5-dihydro-5-oxofuran-2-acetate. 2-Carboxy-2,5-dihydro-5-oxofuran-2-acetate <=> 3-Carboxy-cis,cis-muconate (R03307, EC 5.5.1.2). Catalysed by 3-carboxy-cis,cis-muconate cycloisomerase: pcaB (SAVERM_1705).
- 2-Carboxy-2,5-dihydro-5-oxofuran-2-acetate => 2-Oxo-2,3-dihydrofuran-5-acetate. 2-Carboxy-2,5-dihydro-5-oxofuran-2-acetate <=> 2-Oxo-2,3-dihydrofuran-5-acetate + CO2 (R03470, EC 4.1.1.44). Catalysed by 4-carboxymuconolactone decarboxylase: SAVERM_6757; 3-oxoadipate enol-lactonase / 4-carboxymuconolactone decarboxylase: pcaL1, pcaL2.
- 4-Hydroxybenzoate => 3,4-Dihydroxybenzoate. 4-Hydroxybenzoate + Oxygen + NADPH + H+ <=> 3,4-Dihydroxybenzoate + NADP+ + H2O (R01298, EC 1.14.13.2). Catalysed by p-hydroxybenzoate 3-monooxygenase: pobA (SAVERM_3517).
- Phenol => 4-Hydroxybenzoate. 4-Hydroxybenzoate <=> Phenol + CO2 (R01238, EC 4.1.1.61). Catalysed by flavin prenyltransferase: ubiD (SAVERM_4811).
- Adipate semialdehyde => Adipate. Adipate semialdehyde + NADP+ + H2O <=> Adipate + NADPH + H+ (R05099, EC 1.2.1.4). Catalysed by NADP-dependent aldehyde dehydrogenase: SAVERM_6389.
- 3-(3-Hydroxyphenyl)propanoic acid => 3-(2,3-Dihydroxyphenyl)propanoate. 3-(3-Hydroxyphenyl)propanoic acid + Oxygen + NADH + H+ <=> 3-(2,3-Dihydroxyphenyl)propanoate + H2O + NAD+ (R06786, EC 1.14.13.127). Catalysed by 3-(3-hydroxy-phenyl)propionate hydroxylase: mhpA.
- Phenylpropanoate => cis-3-(Carboxy-ethyl)-3,5-cyclo-hexadiene-1,2-diol. Phenylpropanoate + Oxygen + NADH + H+ <=> cis-3-(Carboxy-ethyl)-3,5-cyclo-hexadiene-1,2-diol + NAD+ (R06782, EC 1.14.12.19). Catalysed by 3-phenylpropionate/trans-cinnamate dioxygenase ferredoxin reductase component: fprD, fprE; 3-phenylpropionate/trans-cinnamate dioxygenase ferredoxin component: hcaC1, hcaC2.
- 1-Hydroxymethylnaphthalene => 1-Naphthaldehyde. 1-Hydroxymethylnaphthalene + NAD+ <=> 1-Naphthaldehyde + NADH + H+ (R06917, EC 1.1.1.1). Catalysed by S-(hydroxymethyl)glutathione dehydrogenase / alcohol dehydrogenase: SAVERM_5871; alcohol dehydrogenase, propanol-preferring: adhA1 (SAVERM_1141).
- (2-Naphthyl)methanol => 2-Naphthaldehyde. (2-Naphthyl)methanol + NAD+ <=> 2-Naphthaldehyde + NADH + H+ (R06927, EC 1.1.1.1). Catalysed by S-(hydroxymethyl)glutathione dehydrogenase / alcohol dehydrogenase: SAVERM_5871; alcohol dehydrogenase, propanol-preferring: adhA1.
